1230734.0 (lanl/friendlyNets): Phenylalanine, tyrosine and tryptophan biosynthesis
Organism: Clostridiales bacterium S5-A14a
8 reactions and 4 genes.
The model file names no subsystems; reactions are grouped by the subsystem or pathway that their identifiers have in BiGG, VMH, KEGG or MetaCyc, so a group may be only a fragment of its pathway.

1. Prephenate:NAD+ oxidoreductase(decarboxylating), EC 1.3.1.12
   Prephenate + NAD => p-hydroxyphenylpyruvate + NADH + CO2  (cytosol)
   Genes: KGF09216.1

2. Phosphoenolpyruvate:D-erythrose-4-phosphate C-(1-carboxyvinyl)transferase (phosphate hydrolysing, 2-carboxy-2-oxoethyl-forming), EC 2.5.1.54, 4.1.2.15
   H2O + Phosphoenolpyruvate + D-Erythrose4-phosphate => Phosphate + DAHP  (cytosol)

3. 2-Dehydro-3-deoxy-D-arabino-heptonate 7-phosphate phosphate-lyase (cyclyzing), EC 4.2.3.4
   DAHP => 5-Dehydroquinate + Phosphate  (cytosol)
   Genes: KGF09626.1

4. 3-Dehydroquinate hydro-lyase, EC 4.2.1.10
   5-Dehydroquinate => H2O + 3-Dehydroshikimate  (cytosol)

5. Shikimate:NADP+ 3-oxidoreductase, EC 1.1.1.25, 1.1.1.282
   3-Dehydroshikimate + NADPH + H+ => NADP + Shikimate  (cytosol)

6. ATP:shikimate 3-phosphotransferase, EC 2.7.1.71
   Shikimate + ATP => 3-phosphoshikimate + ADP + H+  (cytosol)
   Genes: KGF09090.1

7. Phosphoenolpyruvate:3-phosphoshikimate 5-O-(1-carboxyvinyl)-transferase, EC 2.5.1.19
   Phosphoenolpyruvate + 3-phosphoshikimate <=> Phosphate + 5-O--1-Carboxyvinyl-3-phosphoshikimate  (cytosol)
   Genes: KGF09216.1

8. 5-O-(1-Carboxyvinyl)-3-phosphoshikimate phosphate-lyase (chorismate-forming), EC 4.2.3.5
   5-O--1-Carboxyvinyl-3-phosphoshikimate => Chorismate + Phosphate  (cytosol)
   Genes: KGF09217.1